One subsystem of FNEB7-bin-3_model_KBase_model (celawson87/reverseEcology), a genome-scale metabolic model of an organism or community that the file does not name: 11 reactions and 7 genes.
The model file names no subsystems; reactions are grouped by the subsystem or pathway that their identifiers have in BiGG, VMH, KEGG or MetaCyc, so a group may be only a fragment of its pathway.

- H2O + NAD + D-Erythrose4-phosphate → NADH + 2 H+ + 4-Phosphoerythronate in the cytosol_0. D-erythrose 4-phosphate:NAD+ oxidoreductase (EC 1.2.1.72), encoded by FNEB7-bin-3.genome.CDS.4700.
- NAD + 4-(Phosphonooxy)-threonine ⇌ NADH + H+ + 2-Amino-3-oxo-4-phosphonooxybutyrate in the cytosol_0. NAD-dependent threonine 4-phosphate dehydrogenase (EC 1.1.1.262), encoded by ((FNEB7-bin-3.genome.CDS.6882)) or ((FNEB7-bin-3.genome.CDS.6882)).
- H+ + 2-Amino-3-oxo-4-phosphonooxybutyrate → CO2 + 3-Amino-2-oxopropyl phosphate in the cytosol_0. rxn05116, encoded by FNEB7-bin-3.genome.CDS.6882.
- 1-deoxy-D-xylulose5-phosphate + 3-Amino-2-oxopropyl phosphate → 2 H2O + Phosphate + H+ + Pyridoxine phosphate in the cytosol_0. pyridoxine 5'-phosphate synthase (EC 2.6.99.2), encoded by FNEB7-bin-3.genome.CDS.5900.
- ATP + Pyridoxol ⇌ ADP + H+ + Pyridoxine phosphate in the cytosol_0. ATP pyridoxine 5 phosphotransferase (EC 2.7.1.-, 2.7.1.35), encoded by FNEB7-bin-3.genome.CDS.4514.
- O2 + Pyridoxine phosphate → Pyridoxal phosphate + H2O2 in the cytosol_0. Pyridoxine 5-phosphate:oxygen oxidoreductase (deaminating) (EC 1.4.3.5), encoded by FNEB7-bin-3.genome.CDS.7359.
- ATP + Pyridoxal ⇌ ADP + Pyridoxal phosphate + H+ in the cytosol_0. ATP:pyridoxal 5'-phosphotransferase (EC 2.7.1.35), encoded by FNEB7-bin-3.genome.CDS.4514.
- H2O + 4-(Phosphonooxy)-threonine → Phosphate + 4-Hydroxy-L-threonine in the cytosol_0. O-Phospho-4-hydroxy-L-threonine phospho-lyase (adding water) (EC 4.2.3.1), encoded by FNEB7-bin-3.genome.CDS.4985.
- ATP + PM ⇌ ADP + H+ + Pyridoxamine phosphate in the cytosol_0. ATP:pyridoxal 5'-phosphotransferase (EC 2.7.1.35), encoded by FNEB7-bin-3.genome.CDS.4514.
- H2O + O2 + Pyridoxamine phosphate → NH3 + Pyridoxal phosphate + H2O2 in the cytosol_0. Pyridoxamine-5'-phosphate:oxygen oxidoreductase (deaminating) (EC 1.4.3.5), encoded by FNEB7-bin-3.genome.CDS.7359.
- 2-Oxoglutarate + 4-(Phosphonooxy)-threonine ⇌ L-Glutamate + 2-Oxo-3-hydroxy-4-phosphobutanoate in the cytosol_0. O-Phospho-4-hydroxy-L-threonine:2-oxoglutarate aminotransferase (EC 2.6.1.52), encoded by FNEB7-bin-3.genome.CDS.6858.

Genes: FNEB7-bin-3.genome.CDS.5900, FNEB7-bin-3.genome.CDS.4700, FNEB7-bin-3.genome.CDS.7359, FNEB7-bin-3.genome.CDS.6882, FNEB7-bin-3.genome.CDS.4514, FNEB7-bin-3.genome.CDS.4985, FNEB7-bin-3.genome.CDS.6858

Subsystem: Vitamin B6 metabolism